ECOR55_model (tsuruubi/ECORMA): Methylglyoxal Metabolism
Organism: an organism or community that the file does not name
7 reactions and 11 genes.
The model file names no subsystems; reactions are grouped by the subsystem or pathway that their identifiers have in BiGG, VMH, KEGG or MetaCyc, so a group may be only a fragment of its pathway.

- Aminoacetone + H2O + O2 -> Hydrogen peroxide + Methylglyoxal + Ammonium in the cytosol. Aminoacetone:oxygen oxidoreductase(deaminating)(flavin-containing) (EC 1.4.3.21, 1.4.3.4, 1.4.3.6), no gene assigned. Rhea 28186, 28187; KEGG R02529; MetaNetX MNXR95149.
- H+ + Methylglyoxal + Nicotinamide adenine dinucleotide phosphate - reduced -> Acetol cytosol + Nicotinamide adenine dinucleotide phosphate in the cytosol. Aldose reductase (methylglyoxal) (EC 1.1.1.-), encoded by ECOR55_cds_1020 or ECOR55_cds_1029 or ECOR55_cds_1704 or ECOR55_cds_2078 or ECOR55_cds_4724. Rhea 27986, 27987; KEGG R02528; MetaNetX MNXR95788.
- H2O + Methylglyoxal -> H+ + D-Lactate in the cytosol. Glyoxalase III (EC 4.2.1.130), encoded by ECOR55_cds_4313. Rhea 27754, 27755; KEGG R09796; MetaNetX MNXR100354.
- H+ + Methylglyoxal + Nicotinamide adenine dinucleotide - reduced -> D-Lactaldehyde + Nicotinamide adenine dinucleotide in the cytosol. D-Lactaldehyde:NAD+ 1-oxidoreductase (EC 1.1.1.78, 1.1.1.79), encoded by ECOR55_cds_3628. Rhea 24528, 24529; KEGG R02527; MetaNetX MNXR101008.
- Reduced glutathione + Methylglyoxal -> (R)-S-Lactoylglutathione in the cytosol. Lactoylglutathione lyase (EC 4.4.1.5), encoded by ECOR55_cds_2213 or ECOR55_cds_3966. Rhea 19069, 19070; KEGG R02530; MetaNetX MNXR100355.
- H2O + (R)-S-Lactoylglutathione -> Reduced glutathione + H+ + D-Lactate in the cytosol. Hydroxyacylglutathione hydrolase (EC 3.1.2.6), encoded by ECOR55_cds_4729. Rhea 25245, 25246; KEGG R01736; MetaNetX MNXR100353.
- Dihydroxyacetone phosphate -> Methylglyoxal + Phosphate in the cytosol. Methylglyoxal synthase (EC 4.2.3.3), encoded by ECOR55_cds_0735 (can also be spontaneous). Rhea 17937, 17938; KEGG R01016; MetaNetX MNXR101551.